Path2Models BMID000000140965: Methane metabolism
Organism: Verrucosispora maris (strain AB-18-032)
36 reactions and 76 genes.
The model assigns no subsystems; reactions are grouped by the KEGG pathway of their KEGG reaction, so a group may be only a fragment of its pathway. Arrows are two-way because the pipeline did not curate directions.

1. D-fructose-1,6-bisphosphate D-glyceraldehyde-3-phosphate-lyase (glycerone-phosphate-forming), EC 4.1.2.13
   D-fructofuranose 1,6-bisphosphate(4-) ⇌ D-glyceraldehyde 3-phosphate + glycerone phosphate  (intracellular)
   Genes: VAB18032_05170 or MetaCyc_GI1P_138_MONOMER

2. ATP:glycerone phosphotransferase, EC 2.7.1.29
   H(+) + ADP + glycerone phosphate ⇌ ATP + glycerone  (intracellular)
   Genes: VAB18032_16555 or VAB18032_16560 or MetaCyc_GI1P_2420_MONOMER or MetaCyc_GI1P_2421_MONOMER

3. ATP:D-fructose-6-phosphate 1-phosphotransferase, EC 2.7.1.11
   H(+) + D-fructofuranose 1,6-bisphosphate(4-) + ADP ⇌ ATP + beta-D-fructofuranose 6-phosphate(2-)  (intracellular)
   Genes: VAB18032_27046 or VAB18032_09035 or MetaCyc_GI1P_4490_MONOMER

4. D-Fructose-1,6-bisphosphate 1-phosphohydrolase, EC 3.1.3.11
   H2O + D-fructofuranose 1,6-bisphosphate(4-) ⇌ beta-D-fructofuranose 6-phosphate(2-) + phosphate  (intracellular)
   Genes: VAB18032_09035 or VAB18032_27046 or MetaCyc_GI1P_911_MONOMER

5. 3-Phosphoserine:2-oxoglutarate aminotransferase, EC 2.6.1.52
   2-oxoglutarate + O-phospho-L-serine ⇌ 3-phospho-hydroxypyruvate + L-glutamate  (intracellular)
   Genes: VAB18032_06625 or MetaCyc_GI1P_432_MONOMER

6. 3-Phospho-D-glycerate:NAD+ 2-oxidoreductase, EC 1.1.1.95
   H(+) + NADH(2-) + 3-phospho-hydroxypyruvate ⇌ 3-phospho-D-glycerate + NAD(+)  (intracellular)
   Genes: VAB18032_11210 or MetaCyc_GI1P_1352_MONOMER

7. 2-Phospho-D-glycerate 2,3-phosphomutase, EC 5.4.2.1, 5.4.2.4
   3-phospho-D-glycerate ⇌ 2-phospho-D-glycerate  (intracellular)
   Genes: VAB18032_01900 or VAB18032_20355 or VAB18032_27611 or VAB18032_28456 or MetaCyc_GI1P_284_MONOMER or MetaCyc_GI1P_3176_MONOMER or MetaCyc_GI1P_3698_MONOMER or MetaCyc_GI1P_4603_MONOMER or MetaCyc_GI1P_4773_MONOMER or MetaCyc_GI1P_5488_MONOMER

8. 2-phospho-D-glycerate hydro-lyase (phosphoenolpyruvate-forming), EC 4.2.1.11
   H2O + phosphoenolpyruvate ⇌ 2-phospho-D-glycerate  (intracellular)
   Genes: VAB18032_09175 or MetaCyc_GI1P_939_MONOMER

9. ATP:(R)-glycerate 2-phosphotransferase, EC 2.7.1.165, 2.7.1.31
   H(+) + 2-phospho-D-glycerate + ADP ⇌ D-glycerate + ATP  (intracellular)
   Genes: MetaCyc_GI1P_4538_MONOMER

10. (S)-malate:NAD+ oxidoreductase, EC 1.1.1.299, 1.1.1.37, 1.1.1.38
   H(+) + NADH(2-) + oxaloacetate ⇌ NAD(+) + (S)-malate  (intracellular)
   Genes: VAB18032_00480

11. (S)-Malate:CoA ligase (ADP-forming), EC 6.2.1.9
   CoA + ATP + (S)-malate ⇌ (S)-malyl-CoA + ADP + phosphate  (intracellular)
   Genes: MetaCyc_GI1P_5217_MONOMER

12. (3S)-3-carboxy-3-hydroxypropanoyl-CoA glyoxylate-lyase (acetyl-CoA-forming), EC 4.1.3.24
   acetyl-CoA(4-) + glyoxylate ⇌ (S)-malyl-CoA  (intracellular)

13. Formaldehyde:NAD+ oxidoreductase, EC 1.2.1.22, 1.2.1.24, 1.2.1.3, 1.2.1.32, 1.2.1.46, 1.5.1.12
   H2O + formaldehyde + NAD(+) ⇌ 2 H(+) + NADH(2-) + formate  (intracellular)
   Genes: VAB18032_24635

14. Formate:NAD+ oxidoreductase, EC 1.2.1.2
   formate + NAD(+) ⇌ NADH(2-) + CO(2)  (intracellular)
   Genes: VAB18032_20900 or VAB18032_20905 or VAB18032_20910 or MetaCyc_GI1P_3285_MONOMER or MetaCyc_GI1P_3286_MONOMER or MetaCyc_GI1P_3287_MONOMER

15. phosphate:oxaloacetate carboxy-lyase (adding phosphate;phosphoenolpyruvate-forming), EC 4.1.1.31
   H(+) + oxaloacetate + phosphate ⇌ CO(2) + H2O + phosphoenolpyruvate  (intracellular)
   Genes: VAB18032_09140 or VAB18032_08965

16. pyruvate:ferredoxin 2-oxidoreductase (CoA-acetylating), EC 1.2.7.-, 1.2.7.1
   H(+) + CO(2) + reduced ferredoxin + acetyl-CoA(4-) ⇌ CoA + oxidized ferredoxin + pyruvate  (intracellular)
   Genes: VAB18032_05030 or VAB18032_05035 or VAB18032_05040 or VAB18032_08795 or VAB18032_11110 or VAB18032_17605 or VAB18032_18240 or VAB18032_18245 or VAB18032_23695 or VAB18032_23700 or VAB18032_23705 or VAB18032_27391 or VAB18032_27731

17. ATP:pyruvate,water phosphotransferase, EC 2.7.9.2
   H2O + pyruvate + ATP ⇌ 2 H(+) + AMP + phosphoenolpyruvate + phosphate  (intracellular)
   Genes: VAB18032_26330

18. formate:NADP+ oxidoreductase, EC 1.2.1.2, 1.2.1.43
   formate + NADP(+) ⇌ CO(2) + NADPH  (intracellular)
   Genes: VAB18032_20900 or VAB18032_20905 or VAB18032_20910 or MetaCyc_GI1P_3285_MONOMER or MetaCyc_GI1P_3286_MONOMER or MetaCyc_GI1P_3287_MONOMER

19. methanol:NAD+ oxidoreductase, EC 1.1.1.244
   H(+) + NADH(2-) + formaldehyde ⇌ methanol + NAD(+)  (intracellular)
   Genes: VAB18032_18710 or VAB18032_19285 or VAB18032_24290

20. Methanol:oxygen oxidereductase, EC 1.1.3.13
   hydrogen peroxide + formaldehyde ⇌ methanol + dioxygen  (intracellular)
   Genes: VAB18032_18710 or VAB18032_19285 or VAB18032_24290

21. methanol:ferricytochrome-c oxidoreductase, EC 1.1.2.7
   2 H(+) + 2 ferrocytochrome c + formaldehyde ⇌ methanol + 2 ferricytochrome c  (intracellular)
   Genes: VAB18032_18710 or VAB18032_19285 or VAB18032_24290

22. L-glutamate:coenzyme F420-0 ligase (GDP-forming), EC 6.3.2.31
   H(+) + F420-0(2-) + GTP + L-glutamate ⇌ H(+) + coenzyme F420-1(3-) + GDP(2-) + phosphate  (intracellular)
   Genes: VAB18032_09460

23. L-glutamate:coenzyme F420-1 ligase (GDP-forming), EC 6.3.2.34
   H(+) + coenzyme F420-1(3-) + GTP + L-glutamate ⇌ H(+) + GDP(2-) + coenzyme gamma-F420-2(4-) + phosphate  (intracellular)
   Genes: VAB18032_09460

24. 5,10-Methylenetetrahydromethanopterin:coenzyme-F420 oxidoreductase, EC 1.5.99.11
   H(+) + reduced coenzyme F420 + 5,10-methylenetetrahydromethanopterin(3-) ⇌ H(+) + 5-methyl-5,6,7,8-tetrahydromethanopterin + coenzyme gamma-F420-2(4-)  (intracellular)
   Genes: VAB18032_19125

25. acetyl-CoA:phosphate acetyltransferase, EC 2.3.1.8
   CoA + acetyl phosphate(2-) ⇌ acetyl-CoA(4-) + phosphate  (intracellular)
   Genes: VAB18032_29971 or MetaCyc_GI1P_4211_MONOMER or MetaCyc_GI1P_5083_MONOMER

26. Acetate:CoA ligase (AMP-forming), EC 6.2.1.1
   diphosphate(3-) + AMP + acetyl-CoA(4-) ⇌ CoA + acetate + ATP  (intracellular)
   Genes: VAB18032_06260 or MetaCyc_GI1P_358_MONOMER

27. ATP:acetate phosphotransferase, EC 2.7.2.1, 2.7.2.15
   acetyl phosphate(2-) + ADP ⇌ acetate + ATP  (intracellular)
   Genes: VAB18032_29976 or MetaCyc_GI1P_5084_MONOMER

28. (R)-2-phospho-3-sulfolactate phosphohydrolase, EC 3.1.3.71
   (2R)-2-O-phosphonato-3-sulfonatolactate(4-) + H2O ⇌ (R)-3-sulfolactate + phosphate  (intracellular)
   Genes: VAB18032_05355

29. (2S)-lactyl-2-diphospho-5'-guanosine:7,8-didemethyl-8-hydroxy-5-deazariboflavin lactylphosphotransferase, EC 2.7.8.28
   H(+) + GMP(3-) + F420-0(2-) ⇌ 7,8-didemethyl-8-hydroxy-5-deazariboflavin + L-lactyl-2-diphospho-5'-guanosine  (intracellular)
   Genes: VAB18032_09465 or MetaCyc_GI1P_998_MONOMER

30. 4-hydroxyphenylpyruvate:5-amino-6-(D-ribitylamino)uracil 4-hydroxybenzyltransferase, EC 2.5.1.77
   3 H(+) + NH4(+) + 7,8-didemethyl-8-hydroxy-5-deazariboflavin + oxalate(2-) + 2 5'-deoxyadenosine + 2 L-methionine zwitterion ⇌ H(+) + 3-(4-hydroxyphenyl)pyruvate + 2 S-adenosyl-L-methionine + H2O + 5-amino-6-(D-ribitylamino)uracil  (intracellular)
   Genes: MetaCyc_GI1P_1000_MONOMER

31. GTP:2-phospho-L-lactate guanylyltransferase, EC 2.7.7.68
   H(+) + (2S)-2-phospholactate + GTP ⇌ diphosphate(3-) + L-lactyl-2-diphospho-5'-guanosine  (intracellular)

32. O-phospho-L-serine phosphohydrolase, EC 3.1.3.2, 3.1.3.26, 3.1.3.3, 3.1.3.8
   H2O + O-phospho-L-serine ⇌ L-serine + phosphate  (intracellular)

33. 5,10-Methylenetetrahydrofolate:glycine hydroxymethyltransferase, EC 2.1.2.1
   (6R)-5,10-methylenetetrahydrofolate + H2O + glycine ⇌ L-serine + (6S)-5,6,7,8-tetrahydrofolate  (intracellular)
   Genes: VAB18032_23730 or VAB18032_29626 or VAB18032_27376 or MetaCyc_GI1P_2876_MONOMER or MetaCyc_GI1P_3541_MONOMER or MetaCyc_GI1P_4479_MONOMER or MetaCyc_GI1P_5013_MONOMER or MetaCyc_GI1P_3850_MONOMER

34. 5,10-methylenetetrahydromethanopterin:glycine hydroxymethyltransferase, EC 2.1.2.-, 2.1.2.1
   H2O + glycine + 5,10-methylenetetrahydromethanopterin(3-) ⇌ L-serine + 5,6,7,8-tetrahydromethanopterin(3-)  (intracellular)
   Genes: VAB18032_23730 or VAB18032_29626

35. L-Serine:glyoxylate aminotransferase, EC 2.6.1.45
   L-serine + glyoxylate ⇌ glycine + 3-hydroxypyruvate  (intracellular)
   Genes: VAB18032_23730 or VAB18032_29626

36. S-(hydroxymethyl)glutathione synthase, EC 4.4.1.22
   formaldehyde + glutathione ⇌ S-(hydroxymethyl)glutathione(1-)  (intracellular)